Urea cycle in Sulfolobus solfataricus P2
Subsystem of AGORA 1.03 Sulfolobus solfataricus P2, a genome-scale metabolic model of Sulfolobus solfataricus P2. It holds 6 reactions and 4 genes.

1. N-acetylglutamate synthase, EC 2.3.1.1
   Acetyl-CoA + L-glutamate(1-) -> N-acetyl-L-glutamate(2-) + CoA + H+  (cytosol)

2. Acetylornithine deacetylase, reversible
   N(2)-acetyl-L-ornithine + H2O <-> acetate + Ornithine  (cytosol)
   Genes: g.637.peg.2041

3. ornithine carbamoyltransferase, EC 2.1.3.3
   Carbamoyl phosphate + Ornithine <-> L-citrulline + H+ + phosphate  (cytosol)
   Genes: g.637.peg.2514

4. N-acetyl-g-glutamyl-phosphate reductase, EC 1.2.1.38
   2-acetamido-5-oxopentanoate + NADP+ + phosphate <-> N-acetyl-L-gamma-glutamyl phosphate(3-) + H+ + NADPH  (cytosol)
   Genes: 273057.1.peg.134

5. L-Glutamate 5-Semialdehyde Dehydratase (Spontaneous)
   L-Glutamate 5-semialdehyde -> 1-Pyrroline-5-carboxylate + H2O + H+  (cytosol)
   Genes: unknown gene

6. Spermidine Synthase, EC 2.5.1.16
   S-Adenosylmethioninamine + Putrescine -> 5-Methylthioadenosine + H+ + Spermidine  (cytosol)
   Genes: g.637.peg.2554

Genes: g.637.peg.2041, 273057.1.peg.134, g.637.peg.2514, g.637.peg.2554